One carbon pool by folate in Mobilibacterium timonense (metagenomic species pangenome msp_1035)
Subsystem of Gut microbiome atlas model msp_1035, a genome-scale metabolic model of Mobilibacterium timonense (metagenomic species pangenome msp_1035). It holds 17 reactions.
The model file names no subsystems; reactions are grouped by the subsystem or pathway that their identifiers have in BiGG, VMH, KEGG or MetaCyc, so a group may be only a fragment of its pathway.

reaction | equation | compartment | EC | gene rule | PMID
rxn00684: 5,6,7,8-Tetrahydrofolate:NAD+ oxidoreductase | NADH + H+ + Dihydrofolate -> NAD + Tetrahydrofolate | cytosol | 1.5.1.3 | - | -
rxn00690: Formate:tetrahydrofolate ligase (ADP-forming) | ATP + Formate + Tetrahydrofolate -> ADP + Phosphate + 10-Formyltetrahydrofolate | cytosol | 3.5.4.9, 6.3.4.3 | - | -
rxn01211: 5,10-Methenyltetrahydrofolate 5-hydrolase(decyclizing) | H2O + 5-10-Methenyltetrahydrofolate <-> H+ + 10-Formyltetrahydrofolate | cytosol | 3.5.4.9, 6.3.4.3 | - | -
rxn06538: 10-Formyltetrahydrofolate:L-methionyl-tRNA N-formyltransferase | 10-Formyltetrahydrofolate + L-Methionyl-tRNA -> H+ + Tetrahydrofolate + N-Formylmethionyl-tRNA | cytosol | 2.1.2.9 | - | -
rxn12649: dihydrofolate reductase | 2 NADP + Tetrahydrofolate -> 2 NADPH + 2 H+ + Folate | cytosol | 1.5.1.3 | - | -
rxn14120: 5,6,7,8-Tetrahydrofolate:NAD+ oxidoreductase | 2 NAD + Tetrahydrofolate <-> 2 NADH + 2 H+ + Folate | cytosol | 1.5.1.3 | - | -
rxn00686: 5,6,7,8-Tetrahydrofolate:NADP+ oxidoreductase | NADPH + H+ + Dihydrofolate -> NADP + Tetrahydrofolate | cytosol | 1.5.1.3 | - | -
rxn00907: 5,10-methylenetetrahydrofolate:NADP+ oxidoreductase | NADP + 5-10-Methylenetetrahydrofolate <-> NADPH + 5-10-Methenyltetrahydrofolate | cytosol | 1.5.1.5 | - | -
rxn01652: S-Aminomethyldihydrolipoylprotein:(6S)-tetrahydrofolate | H2O + 5-10-Methenyltetrahydrofolate <-> H+ + 5-Formyltetrahydrofolate | cytosol | 2.1.2.10 | - | -
rxn01653: 5-Formyltetrahydrofolate cyclo-ligase (ADP-forming) | ATP + 5-Formyltetrahydrofolate -> ADP + Phosphate + 5-10-Methenyltetrahydrofolate | cytosol | 6.3.3.2 | - | -
rxn03005 | H2O + 5-10-Methenyltetrahydrofolate + GAR -> 2 H+ + Tetrahydrofolate + N-Formyl-GAR | cytosol | 2.1.2.2 | - | -
rxn02283: 5-Formyltetrahydrofolate:L-glutamate N-formiminotransferase | L-Glutamate + 5-Formyltetrahydrofolate -> H+ + Tetrahydrofolate + N-Formyl-L-glutamate | cytosol | 2.1.2.5 | - | -
rxn00910: 5-methyltetrahydrofolate:NADP+ oxidoreductase | NADPH + H+ + 5-10-Methylenetetrahydrofolate -> NADP + 5-Methyltetrahydrofolate | cytosol | 1.5.1.20, 1.7.99.5 | - | -
rxn01601: Dihydrofolate:NAD+ oxidoreductase | NAD + Dihydrofolate -> NADH + H+ + Folate | cytosol | 1.5.1.3 | - | -
rxn01602: Dihydrofolate:NADP+ oxidoreductase | NADP + Dihydrofolate -> NADPH + H+ + Folate | cytosol | 1.5.1.3 | - | -
rxn01654: 5-Formiminotetrahydrofolate ammonia-lyase (cyclizing) | 2 H+ + 5-Formiminotetrahydrofolate -> NH3 + 5-10-Methenyltetrahydrofolate | cytosol | 4.3.1.4 | - | -
rxn04954: 5-methyltetrahydrofolate:NAD+ oxidoreductase | NADH + H+ + 5-10-Methylenetetrahydrofolate -> NAD + 5-Methyltetrahydrofolate | cytosol | 1.5.1.20 | - | -